# Microbial metabolism in diverse environments - Melittangium boletus (part 2 of 2)
KEGG pathway mbd01120
Organism: Melittangium boletus (Prokaryotes > Bacteria > Myxococcota > Melittangium)
Projected from a reference pathway through KEGG orthologs, so not all of it need apply to this organism.
Only part of this genome's gene assignments is listed here.

Further reactions:
Uroporphyrinogen III <=> Precorrin 2. 2 S-Adenosyl-L-methionine + Uroporphyrinogen III <=> 2 S-Adenosyl-L-homocysteine + Precorrin 2 (R03194, EC 2.1.1.107). Catalysed by uroporphyrin-III C-methyltransferase: MEBOL_000031.
Isocitrate <=> Glyoxylate. Isocitrate <=> Succinate + Glyoxylate (R00479, EC 4.1.3.1). Catalysed by isocitrate/methylisocitrate lyase: MEBOL_002098.
3-Phospho-D-glycerate <=> 3-Phosphonooxypyruvate. 3-Phospho-D-glycerate + NAD+ <=> 3-Phosphonooxypyruvate + NADH + H+ (R01513, EC 1.1.1.95). Catalysed by D-3-phosphoglycerate dehydrogenase / 2-oxoglutarate reductase: MEBOL_002018.
D-Glyceraldehyde 3-phosphate <=> 3-Phospho-D-glycerate. D-Glyceraldehyde 3-phosphate + NADP+ + H2O <=> 3-Phospho-D-glycerate + NADPH + H+ (R01058, EC 1.2.1.9). Catalysed by glyceraldehyde-3-phosphate dehydrogenase (NADP+): MEBOL_005414.
D-Fructose 6-phosphate <=> D-Fructose 1,6-bisphosphate. Diphosphate + D-Fructose 6-phosphate <=> Orthophosphate + D-Fructose 1,6-bisphosphate (R00764, EC 2.7.1.90). Catalysed by ATP-dependent phosphofructokinase / diphosphate-dependent phosphofructokinase: MEBOL_002031, MEBOL_004692.
D-Ribose 5-phosphate <=> 5-Phospho-alpha-D-ribose 1-diphosphate. ATP + D-Ribose 5-phosphate <=> AMP + 5-Phospho-alpha-D-ribose 1-diphosphate (R01049, EC 2.7.6.1). Catalysed by ribose-phosphate pyrophosphokinase: MEBOL_002843, MEBOL_005688.
L-Serine <=> O-Acetyl-L-serine. L-Serine + Acetyl-CoA <=> O-Acetyl-L-serine + CoA (R00586, EC 2.3.1.30). Catalysed by serine O-acetyltransferase: MEBOL_000934, MEBOL_007763.
Hydrogen sulfide + O-Acetyl-L-serine <=> Acetate + L-Cysteine. O-Acetyl-L-serine + Hydrogen sulfide <=> L-Cysteine + Acetate (R00897, EC 2.5.1.47). Catalysed by cysteine synthase: MEBOL_000935, MEBOL_003654.
L-Serine <=> 5,10-Methylenetetrahydromethanopterin. L-Serine + 5,6,7,8-Tetrahydromethanopterin <=> 5,10-Methylenetetrahydromethanopterin + Glycine + H2O (R09099, EC 2.1.2.1). Catalysed by glycine hydroxymethyltransferase: MEBOL_005968.
2-Phospho-D-glycerate <=> 3-Phospho-D-glycerate (R01518, EC 5.4.2.11, 5.4.2.12). Catalysed by 2,3-bisphosphoglycerate-dependent phosphoglycerate mutase: MEBOL_002651; 2,3-bisphosphoglycerate-independent phosphoglycerate mutase: MEBOL_000474.
alpha-D-Glucose 6-phosphate <=> beta-D-Fructose 6-phosphate (R02740, EC 5.3.1.9). Catalysed by glucose-6-phosphate isomerase: MEBOL_003945.
Homogentisate <=> 4-Maleylacetoacetate. Homogentisate + Oxygen <=> 4-Maleylacetoacetate (R02519, EC 1.13.11.5). Catalysed by homogentisate 1,2-dioxygenase: MEBOL_006377.
3-Fumarylpyruvate <=> Fumarate + Pyruvate. 3-Fumarylpyruvate + H2O <=> Fumarate + Pyruvate (R01085, EC 3.7.1.20). Catalysed by fumarylpyruvate hydrolase: MEBOL_007003.
4-Hydroxybenzoate <=> Phenol. 4-Hydroxybenzoate <=> Phenol + CO2 (R01238, EC 4.1.1.61). Catalysed by flavin prenyltransferase: MEBOL_002468.
Formate <=> CO2. Formate + NAD+ <=> H+ + CO2 + NADH (R00519, EC 1.17.1.9). Catalysed by formate dehydrogenase iron-sulfur subunit: MEBOL_003128.
Formaldehyde <=> Formate. Formaldehyde + NAD+ + H2O <=> Formate + NADH + H+ (R00604, EC 1.2.1.46). Catalysed by glutathione-independent formaldehyde dehydrogenase: MEBOL_001205.
S-(Hydroxymethyl)glutathione <=> S-Formylglutathione. S-(Hydroxymethyl)glutathione + NAD+ <=> S-Formylglutathione + NADH + H+ (R06983, EC 1.1.1.284). Catalysed by S-(hydroxymethyl)glutathione dehydrogenase / alcohol dehydrogenase: MEBOL_004359.
S-Formylglutathione <=> Formate. S-Formylglutathione + H2O <=> Formate + Glutathione (R00527, EC 3.1.2.12). Catalysed by S-formylglutathione hydrolase: MEBOL_004358.
D-Gluconic acid <=> 6-Phospho-D-gluconate. ATP + D-Gluconic acid <=> ADP + 6-Phospho-D-gluconate (R01737, EC 2.7.1.12). Catalysed by gluconokinase: MEBOL_004086.
L-Aspartate 4-semialdehyde <=> (2S,4S)-4-Hydroxy-2,3,4,5-tetrahydrodipicolinate. L-Aspartate 4-semialdehyde + Pyruvate <=> (2S,4S)-4-Hydroxy-2,3,4,5-tetrahydrodipicolinate + H2O (R10147, EC 4.3.3.7). Catalysed by 4-hydroxy-tetrahydrodipicolinate synthase: MEBOL_001625.
L-2,4-Diaminobutanoate <=> 1,3-Diaminopropane. L-2,4-Diaminobutanoate <=> 1,3-Diaminopropane + CO2 (R07650, EC 4.1.1.86). Catalysed by L-2,4-diaminobutyrate decarboxylase: MEBOL_002529.
3-Hydroxypimeloyl-CoA <=> 3-Oxopimeloyl-CoA. 3-Hydroxypimeloyl-CoA + NAD+ <=> 3-Oxopimeloyl-CoA + NADH + H+ (R05305, EC 1.1.1.35). Catalysed by 3-hydroxyacyl-CoA dehydrogenase / enoyl-CoA hydratase / 3-hydroxybutyryl-CoA epimerase: MEBOL_005463; 3-hydroxyacyl-CoA dehydrogenase: MEBOL_005626.
3-Oxopimeloyl-CoA <=> Glutaryl-CoA. 3-Oxopimeloyl-CoA + CoA <=> Glutaryl-CoA + Acetyl-CoA (R05586, EC 2.3.1.16). Catalysed by acetyl-CoA acyltransferase: MEBOL_005462, MEBOL_005627.
Xanthine <=> Urate. Xanthine + NAD+ + H2O <=> Urate + NADH + H+ (R02103, EC 1.17.1.4). Catalysed by xanthine dehydrogenase YagR molybdenum-binding subunit: MEBOL_002647, MEBOL_002970, MEBOL_003548, MEBOL_004733; xanthine dehydrogenase YagS FAD-binding subunit: MEBOL_002646, MEBOL_003547, MEBOL_004734; xanthine dehydrogenase small subunit: MEBOL_005153; xanthine dehydrogenase large subunit: MEBOL_005154; xanthine dehydrogenase YagT iron-sulfur-binding subunit: MEBOL_002645, MEBOL_003546.
5-Hydroxyisourate <=> 5-Hydroxy-2-oxo-4-ureido-2,5-dihydro-1H-imidazole-5-carboxylate. 5-Hydroxyisourate + H2O <=> 5-Hydroxy-2-oxo-4-ureido-2,5-dihydro-1H-imidazole-5-carboxylate (R06601, EC 3.5.2.17). Catalysed by 5-hydroxyisourate hydrolase: MEBOL_002478.
5-Hydroxy-2-oxo-4-ureido-2,5-dihydro-1H-imidazole-5-carboxylate <=> (S)-Allantoin. 5-Hydroxy-2-oxo-4-ureido-2,5-dihydro-1H-imidazole-5-carboxylate <=> (S)-Allantoin + CO2 (R06604, EC 4.1.1.97). Catalysed by 2-oxo-4-hydroxy-4-carboxy-5-ureidoimidazoline decarboxylase: MEBOL_002477.
(S)-Allantoin <=> Allantoate. (S)-Allantoin + H2O <=> Allantoate (R02425, EC 3.5.2.5). Catalysed by allantoinase: MEBOL_002475.
Allantoate <=> (S)-Ureidoglycolate + Urea. Allantoate + H2O <=> (S)-Ureidoglycolate + Urea (R02422, EC 3.5.3.4). Catalysed by allantoicase: MEBOL_002476.
Urea <=> HCO3- + Ammonia. Urea + 2 H2O <=> HCO3- + 2 Ammonia (R13420, EC 3.5.1.5). Catalysed by urease subunit alpha: MEBOL_002270; urease subunit gamma/beta: MEBOL_002271.
Ammonia <=> L-Glutamine. ATP + L-Glutamate + Ammonia <=> ADP + Orthophosphate + L-Glutamine (R00253, EC 6.3.1.2). Catalysed by glutamine synthetase: MEBOL_001287, MEBOL_002993.
Urate <=> 5-Hydroxyisourate. Urate + NADH + H+ + Oxygen <=> 5-Hydroxyisourate + NAD+ + H2O (R09514, EC 1.14.13.113). Catalysed by FAD-dependent urate hydroxylase: MEBOL_002474.
Acrylic acid <=> Propenoyl-CoA. Acetyl-CoA + Acrylic acid <=> Acetate + Propenoyl-CoA (R05509, EC 2.8.3.12). Catalysed by glutaconate CoA-transferase, subunit A: MEBOL_000913; glutaconate CoA-transferase, subunit B: MEBOL_000912.
Acrylic acid <=> Acrylamide. Acrylic acid + Ammonia <=> Acrylamide + H2O (R05551, EC 3.5.1.4). Catalysed by amidase: MEBOL_006098, MEBOL_006338.
Sulfate <=> Adenylyl sulfate. ADP + Sulfate <=> Orthophosphate + Adenylyl sulfate (R00530, EC 2.7.7.5). Catalysed by sulfate adenylyltransferase (ADP) / ATP adenylyltransferase: MEBOL_005376.
3'-Phosphoadenylyl sulfate <=> Adenylyl sulfate. 3'-Phosphoadenylyl sulfate + H2O <=> Adenylyl sulfate + Orthophosphate (R00508, EC 3.1.3.7). Catalysed by 3'(2'), 5'-bisphosphate nucleotidase: MEBOL_007850.
O-Succinyl-L-homoserine + Hydrogen sulfide <=> L-Homocysteine + Succinate (R01288, EC 2.5.1.48). Catalysed by cystathionine gamma-synthase: MEBOL_000916.
Hydrogen sulfide <=> Polysulfide. n Hydrogen sulfide + n Quinone <=> Polysulfide + n Hydroquinone (R10152, EC 1.8.5.4). Catalysed by sulfide:quinone oxidoreductase: MEBOL_005095.
Thiosulfate <=> Sulfite. Thiosulfate + Cyanide ion <=> Sulfite + Thiocyanate (R01931, EC 2.8.1.1). Catalysed by thiosulfate sulfurtransferase: MEBOL_003605.
D-Glucose 1-phosphate <=> UDP-glucose. UTP + D-Glucose 1-phosphate <=> Diphosphate + UDP-glucose (R00289, EC 2.7.7.9). Catalysed by UTP--glucose-1-phosphate uridylyltransferase: MEBOL_005661.
UDP-glucose <=> UDP-glucuronate. UDP-glucose + H2O + 2 NAD+ <=> UDP-glucuronate + 2 NADH + 2 H+ (R00286, EC 1.1.1.22). Catalysed by UDPglucose 6-dehydrogenase: MEBOL_002332, MEBOL_004464.
O-Phospho-L-serine <=> L-Serine. O-Phospho-L-serine + H2O <=> L-Serine + Orthophosphate (R00582, EC 3.1.3.3). Catalysed by phosphoserine phosphatase: MEBOL_004530.
Ethanol <=> Acetaldehyde. Ethanol + NADP+ <=> Acetaldehyde + NADPH + H+ (R00746, EC 1.1.1.2). Catalysed by alcohol dehydrogenase (NADP+): MEBOL_002147, MEBOL_002328, MEBOL_006820.
Ethanol <=> Acetaldehyde. Ethanol + NAD+ <=> Acetaldehyde + NADH + H+ (R00754, EC 1.1.1.1). Catalysed by S-(hydroxymethyl)glutathione dehydrogenase / alcohol dehydrogenase: MEBOL_004359; alcohol dehydrogenase, propanol-preferring: MEBOL_000676.
D-Fructose 1-phosphate <=> Glycerone phosphate. D-Fructose 1-phosphate <=> Glycerone phosphate + D-Glyceraldehyde (R02568, EC 4.1.2.13). Catalysed by fructose-bisphosphate aldolase, class I: MEBOL_007344.
D-Glucose 1-phosphate <=> alpha-D-Glucose. D-Glucose 1-phosphate + H2O <=> alpha-D-Glucose + Orthophosphate (R00947, EC 3.1.3.10). Catalysed by glucose-1-phosphatase: MEBOL_004319.
beta-D-Glucose <=> D-Glucono-1,5-lactone. beta-D-Glucose + NAD+ <=> D-Glucono-1,5-lactone + NADH + H+ (R01520, EC 1.1.1.47). Catalysed by glucose 1-dehydrogenase: MEBOL_004923.
beta-D-Glucose <=> D-Glucono-1,5-lactone. beta-D-Glucose + NADP+ <=> D-Glucono-1,5-lactone + NADPH + H+ (R01521, EC 1.1.1.47). Catalysed by glucose 1-dehydrogenase: MEBOL_004923.
beta-D-Glucose <=> beta-D-Glucose 6-phosphate. ATP + beta-D-Glucose <=> ADP + beta-D-Glucose 6-phosphate (R01600, EC 2.7.1.2). Catalysed by glucokinase: MEBOL_002225.
beta-D-Glucose <=> beta-D-Glucose 6-phosphate. Polyphosphate + beta-D-Glucose <=> Polyphosphate + beta-D-Glucose 6-phosphate (R02187, EC 2.7.1.63). Catalysed by polyphosphate glucokinase: MEBOL_004764.
alpha-D-Glucose <=> alpha-D-Glucose 6-phosphate. ATP + alpha-D-Glucose <=> ADP + alpha-D-Glucose 6-phosphate (R01786, EC 2.7.1.2). Catalysed by glucokinase: MEBOL_002225.
alpha-D-Glucose <=> alpha-D-Glucose 6-phosphate. Polyphosphate + alpha-D-Glucose <=> Polyphosphate + alpha-D-Glucose 6-phosphate (R02189, EC 2.7.1.63). Catalysed by polyphosphate glucokinase: MEBOL_004764.
D-Glucose 1-phosphate <=> alpha-D-Glucose 6-phosphate (R00959, EC 5.4.2.2). Catalysed by phosphoglucomutase: MEBOL_003157; phosphomannomutase / phosphoglucomutase: MEBOL_002226.
Butanoyl-CoA <=> Crotonoyl-CoA. Butanoyl-CoA + FAD <=> FADH2 + Crotonoyl-CoA (R01175, EC 1.3.8.1). Catalysed by butyryl-CoA dehydrogenase: MEBOL_007218.
Benzoyl phosphate <=> Benzoate. Benzoyl phosphate + H2O <=> Benzoate + Orthophosphate (R01421, EC 3.6.1.7). Catalysed by acylphosphatase: MEBOL_001294.
Cholesterol <=> Cholest-4-en-3-one. Cholesterol + Oxygen <=> Cholest-4-en-3-one + Hydrogen peroxide (R01459, EC 1.1.3.6). Catalysed by cholesterol oxidase: MEBOL_005553, MEBOL_007641.
Pyridoxine <=> Pyridoxal. Pyridoxine + NADP+ <=> Pyridoxal + NADPH + H+ (R01708, EC 1.1.1.65). Catalysed by pyridoxine 4-dehydrogenase: MEBOL_001092.
Pyridoxamine <=> Pyridoxal. Pyridoxamine + H2O + Oxygen <=> Pyridoxal + Ammonia + Hydrogen peroxide (R01710, EC 1.4.3.5). Catalysed by pyridoxamine 5'-phosphate oxidase: MEBOL_004782.
Pyridoxine <=> Pyridoxal. Pyridoxine + Oxygen <=> Pyridoxal + Hydrogen peroxide (R01711, EC 1.4.3.5). Catalysed by pyridoxamine 5'-phosphate oxidase: MEBOL_004782.
L-Homoserine <=> O-Phospho-L-homoserine. ATP + L-Homoserine <=> ADP + O-Phospho-L-homoserine (R01771, EC 2.7.1.39). Catalysed by homoserine kinase type II: MEBOL_000794.
O-Phospho-L-homoserine <=> L-Threonine. O-Phospho-L-homoserine + H2O <=> L-Threonine + Orthophosphate (R01466, EC 4.2.3.1). Catalysed by threonine synthase: MEBOL_006639.
L-Threonine <=> Glycine. L-Threonine <=> Glycine + Acetaldehyde (R00751, EC 4.1.2.48). Catalysed by threonine aldolase: MEBOL_001907, MEBOL_004978, MEBOL_007803.
L-Homoserine <=> L-Aspartate 4-semialdehyde. L-Homoserine + NAD+ <=> L-Aspartate 4-semialdehyde + NADH + H+ (R01773, EC 1.1.1.3). Catalysed by homoserine dehydrogenase: MEBOL_006329.
L-Homoserine <=> L-Aspartate 4-semialdehyde. L-Homoserine + NADP+ <=> L-Aspartate 4-semialdehyde + NADPH + H+ (R01775, EC 1.1.1.3). Catalysed by homoserine dehydrogenase: MEBOL_006329.
L-Homoserine <=> O-Succinyl-L-homoserine. Succinyl-CoA + L-Homoserine <=> CoA + O-Succinyl-L-homoserine (R01777, EC 2.3.1.46). Catalysed by homoserine O-acetyltransferase/O-succinyltransferase: MEBOL_001594.
(S)-Lactate <=> Pyruvate. (S)-Lactate + NAD+ <=> Pyruvate + NADH + H+ (R00703, EC 1.1.1.27). Catalysed by L-lactate dehydrogenase: MEBOL_007250.
N-Succinyl-LL-2,6-diaminoheptanedioate <=> LL-2,6-Diaminoheptanedioate. N-Succinyl-LL-2,6-diaminoheptanedioate + H2O <=> Succinate + LL-2,6-Diaminoheptanedioate (R02734, EC 3.5.1.18). Catalysed by succinyl-diaminopimelate desuccinylase: MEBOL_002524.
LL-2,6-Diaminoheptanedioate <=> meso-2,6-Diaminoheptanedioate (R02735, EC 5.1.1.7). Catalysed by diaminopimelate epimerase: MEBOL_005697.
meso-2,6-Diaminoheptanedioate <=> L-Lysine. meso-2,6-Diaminoheptanedioate <=> L-Lysine + CO2 (R00451, EC 4.1.1.20). Catalysed by diaminopimelate decarboxylase: MEBOL_001626, MEBOL_006697.
L-Fuculose 1-phosphate <=> (S)-Lactaldehyde + Glycerone phosphate. L-Fuculose 1-phosphate <=> Glycerone phosphate + (S)-Lactaldehyde (R02262, EC 4.1.2.17). Catalysed by L-fuculose-phosphate aldolase: MEBOL_003068.
D-Fructose <=> D-Fructose 1-phosphate. Protein N(pi)-phospho-L-histidine + D-Fructose <=> Protein histidine + D-Fructose 1-phosphate (R03232, EC 2.7.1.202). Catalysed by fructose PTS system EIIBC or EIIC component: MEBOL_003775.
D-Allose 6-phosphate <=> D-Allulose 6-phosphate (R09030, EC 5.3.1.6). Catalysed by ribose 5-phosphate isomerase B: MEBOL_005967.
3-Hydroxy-3-(4-methylpent-3-en-1-yl)glutaryl-CoA <=> 7-Methyl-3-oxo-6-octenoyl-CoA. 3-Hydroxy-3-(4-methylpent-3-en-1-yl)glutaryl-CoA <=> 7-Methyl-3-oxo-6-octenoyl-CoA + Acetate (R08090, EC 4.1.3.4). Catalysed by hydroxymethylglutaryl-CoA lyase: MEBOL_007335.
7-Methyl-3-oxo-6-octenoyl-CoA <=> 5-Methylhex-4-enoyl-CoA + Acetyl-CoA. 7-Methyl-3-oxo-6-octenoyl-CoA + CoA <=> 5-Methylhex-4-enoyl-CoA + Acetyl-CoA (R08091, EC 2.3.1.16). Catalysed by acetyl-CoA acyltransferase: MEBOL_005462, MEBOL_005627.
(2E)-5-Methylhexa-2,4-dienoyl-CoA <=> 3-Hydroxy-5-methylhex-4-enoyl-CoA. (2E)-5-Methylhexa-2,4-dienoyl-CoA + H2O <=> 3-Hydroxy-5-methylhex-4-enoyl-CoA (R08093, EC 4.2.1.17). Catalysed by 3-hydroxyacyl-CoA dehydrogenase / enoyl-CoA hydratase / 3-hydroxybutyryl-CoA epimerase: MEBOL_005463.
3-Hydroxy-5-methylhex-4-enoyl-CoA <=> 5-Methyl-3-oxo-4-hexenoyl-CoA. 3-Hydroxy-5-methylhex-4-enoyl-CoA + NAD+ <=> 5-Methyl-3-oxo-4-hexenoyl-CoA + NADH + H+ (R08094, EC 1.1.1.35). Catalysed by 3-hydroxyacyl-CoA dehydrogenase / enoyl-CoA hydratase / 3-hydroxybutyryl-CoA epimerase: MEBOL_005463.
5-Methyl-3-oxo-4-hexenoyl-CoA <=> 3-Methylcrotonyl-CoA. 5-Methyl-3-oxo-4-hexenoyl-CoA + CoA <=> 3-Methylcrotonyl-CoA + Acetyl-CoA (R08095, EC 2.3.1.16). Catalysed by acetyl-CoA acyltransferase: MEBOL_005462, MEBOL_005627.
O-Phospho-L-serine <=> 3-Phosphonooxypyruvate. O-Phospho-L-serine + 2-Oxoglutarate <=> 3-Phosphonooxypyruvate + L-Glutamate (R04173, EC 2.6.1.52). Catalysed by phosphoserine aminotransferase: MEBOL_005854.
2,3,4,5-Tetrahydrodipicolinate <=> (2S,4S)-4-Hydroxy-2,3,4,5-tetrahydrodipicolinate. 2,3,4,5-Tetrahydrodipicolinate + NAD+ + H2O <=> (2S,4S)-4-Hydroxy-2,3,4,5-tetrahydrodipicolinate + NADH + H+ (R04198, EC 1.17.1.8). Catalysed by 4-hydroxy-tetrahydrodipicolinate reductase: MEBOL_001624.
2,3,4,5-Tetrahydrodipicolinate <=> (2S,4S)-4-Hydroxy-2,3,4,5-tetrahydrodipicolinate. 2,3,4,5-Tetrahydrodipicolinate + NADP+ + H2O <=> (2S,4S)-4-Hydroxy-2,3,4,5-tetrahydrodipicolinate + NADPH + H+ (R04199, EC 1.17.1.8). Catalysed by 4-hydroxy-tetrahydrodipicolinate reductase: MEBOL_001624.
Protoanemonin <=> cis-Acetylacrylate. Protoanemonin + H2O <=> cis-Acetylacrylate (R05510, EC 3.1.1.45). Catalysed by carboxymethylenebutenolidase: MEBOL_002594, MEBOL_006782.
2,3,4,5-Tetrahydrodipicolinate <=> N-Succinyl-2-L-amino-6-oxoheptanedioate. Succinyl-CoA + 2,3,4,5-Tetrahydrodipicolinate + H2O <=> CoA + N-Succinyl-2-L-amino-6-oxoheptanedioate (R04365, EC 2.3.1.117). Catalysed by 2,3,4,5-tetrahydropyridine-2,6-dicarboxylate N-succinyltransferase: MEBOL_002526.
N-Succinyl-LL-2,6-diaminoheptanedioate <=> N-Succinyl-2-L-amino-6-oxoheptanedioate. N-Succinyl-LL-2,6-diaminoheptanedioate + 2-Oxoglutarate <=> N-Succinyl-2-L-amino-6-oxoheptanedioate + L-Glutamate (R04475, EC 2.6.1.17). Catalysed by acetylornithine/N-succinyldiaminopimelate aminotransferase: MEBOL_000166; N-succinyldiaminopimelate aminotransferase: MEBOL_005122, MEBOL_007337.
cis-4-Carboxymethylenebut-2-en-4-olide <=> 2-Maleylacetate. cis-4-Carboxymethylenebut-2-en-4-olide + H2O <=> 2-Maleylacetate (R03893, EC 3.1.1.45). Catalysed by carboxymethylenebutenolidase: MEBOL_002594, MEBOL_006782.
Parathion <=> Paraoxon. Parathion + [Reduced NADPH---hemoprotein reductase] + Oxygen <=> Paraoxon + [Oxidized NADPH---hemoprotein reductase] + Sulfur + H2O (R05259, EC 1.14.14.1). Catalysed by cytochrome P450 / NADPH-cytochrome P450 reductase: MEBOL_002509.
Chloroacetaldehyde <=> Chloroacetic acid. Chloroacetaldehyde + NAD+ + H2O <=> Chloroacetic acid + NADH + H+ (R05286, EC 1.2.1.3). Catalysed by aldehyde dehydrogenase (NAD+): MEBOL_004089.
trans-3-Chloro-2-propene-1-ol <=> trans-3-Chloroallyl aldehyde. trans-3-Chloro-2-propene-1-ol + NAD+ <=> trans-3-Chloroallyl aldehyde + NADH + H+ (R05233, EC 1.1.1.1). Catalysed by S-(hydroxymethyl)glutathione dehydrogenase / alcohol dehydrogenase: MEBOL_004359; alcohol dehydrogenase, propanol-preferring: MEBOL_000676.
trans-3-Chloroallyl aldehyde <=> trans-3-Chloroacrylic acid. trans-3-Chloroallyl aldehyde + H2O <=> trans-3-Chloroacrylic acid + 2 H+ (R05237, EC 1.2.1.3). Catalysed by aldehyde dehydrogenase (NAD+): MEBOL_004089.
cis-3-Chloro-2-propene-1-ol <=> cis-3-Chloroallyl aldehyde. cis-3-Chloro-2-propene-1-ol + NAD+ <=> cis-3-Chloroallyl aldehyde + NADH + H+ (R05234, EC 1.1.1.1). Catalysed by S-(hydroxymethyl)glutathione dehydrogenase / alcohol dehydrogenase: MEBOL_004359; alcohol dehydrogenase, propanol-preferring: MEBOL_000676.
cis-3-Chloroallyl aldehyde <=> cis-3-Chloroacrylic acid. cis-3-Chloroallyl aldehyde + H2O <=> cis-3-Chloroacrylic acid + 2 H+ (R05238, EC 1.2.1.3). Catalysed by aldehyde dehydrogenase (NAD+): MEBOL_004089.
Benzoylacetyl-CoA <=> Benzoyl-CoA. Benzoylacetyl-CoA + CoA <=> Benzoyl-CoA + Acetyl-CoA (R05506, EC 2.3.1.16). Catalysed by acetyl-CoA acyltransferase: MEBOL_005462, MEBOL_005627.
3-(3-Hydroxyphenyl)propanoic acid <=> 3-(2,3-Dihydroxyphenyl)propanoate. 3-(3-Hydroxyphenyl)propanoic acid + Oxygen + NADH + H+ <=> 3-(2,3-Dihydroxyphenyl)propanoate + H2O + NAD+ (R06786, EC 1.14.13.127). Catalysed by 3-(3-hydroxy-phenyl)propionate hydroxylase: MEBOL_004238.
Phenylpropanoate <=> cis-3-(Carboxy-ethyl)-3,5-cyclo-hexadiene-1,2-diol. Phenylpropanoate + Oxygen + NADH + H+ <=> cis-3-(Carboxy-ethyl)-3,5-cyclo-hexadiene-1,2-diol + NAD+ (R06782, EC 1.14.12.19). Catalysed by 3-phenylpropionate/trans-cinnamate dioxygenase ferredoxin reductase component: MEBOL_001660; 3-phenylpropionate/trans-cinnamate dioxygenase subunit alpha: MEBOL_002187.
cis-2-Chloro-4-carboxymethylenebut-2-en-1,4-olide <=> 2-Chloromaleylacetate. cis-2-Chloro-4-carboxymethylenebut-2-en-1,4-olide + H2O <=> 2-Chloromaleylacetate (R05511, EC 3.1.1.45). Catalysed by carboxymethylenebutenolidase: MEBOL_002594, MEBOL_006782.
trans-4-Carboxymethylenebut-2-en-4-olide <=> 2-Maleylacetate. trans-4-Carboxymethylenebut-2-en-4-olide + H2O <=> 2-Maleylacetate (R06838, EC 3.1.1.45). Catalysed by carboxymethylenebutenolidase: MEBOL_002594, MEBOL_006782.
Ferulate <=> Feruloyl-CoA. Ferulate + CoA + ATP <=> Feruloyl-CoA + Products of ATP breakdown (R05744, EC 6.2.1.34). Catalysed by trans-feruloyl-CoA synthase: MEBOL_003613.
N-Cyclohexylformamide <=> Cyclohexyl isocyanide. N-Cyclohexylformamide <=> Cyclohexyl isocyanide + H2O (R05771, EC 4.2.1.103). Catalysed by cyclohexyl-isocyanide hydratase: MEBOL_002351.
2,5-Dichloro-carboxymethylenebut-2-en-4-olide <=> 2,5-Dichloro-4-oxohex-2-enedioate. 2,5-Dichloro-carboxymethylenebut-2-en-4-olide + H2O <=> 2,5-Dichloro-4-oxohex-2-enedioate (R06835, EC 3.1.1.45). Catalysed by carboxymethylenebutenolidase: MEBOL_002594, MEBOL_006782.
1-Hydroxymethylnaphthalene <=> 1-Naphthaldehyde. 1-Hydroxymethylnaphthalene + NAD+ <=> 1-Naphthaldehyde + NADH + H+ (R06917, EC 1.1.1.1). Catalysed by S-(hydroxymethyl)glutathione dehydrogenase / alcohol dehydrogenase: MEBOL_004359; alcohol dehydrogenase, propanol-preferring: MEBOL_000676.
(2-Naphthyl)methanol <=> 2-Naphthaldehyde. (2-Naphthyl)methanol + NAD+ <=> 2-Naphthaldehyde + NADH + H+ (R06927, EC 1.1.1.1). Catalysed by S-(hydroxymethyl)glutathione dehydrogenase / alcohol dehydrogenase: MEBOL_004359; alcohol dehydrogenase, propanol-preferring: MEBOL_000676.
2-Phenylacetamide <=> Phenylacetic acid. 2-Phenylacetamide + H2O <=> Phenylacetic acid + Ammonia (R02540, EC 3.5.1.4). Catalysed by amidase: MEBOL_006098, MEBOL_006338.
Benzamide <=> Benzoate. Benzamide + H2O <=> Benzoate + Ammonia (R05590, EC 3.5.1.4). Catalysed by amidase: MEBOL_006098, MEBOL_006338.
5-Fluoromuconolactone <=> 2-Maleylacetate. 5-Fluoromuconolactone + H2O <=> 2-Maleylacetate + Hydrofluoric acid (R08120, EC 3.1.1.45). Catalysed by carboxymethylenebutenolidase: MEBOL_002594, MEBOL_006782.
4-Fluoromuconolactone <=> 2-Maleylacetate. 4-Fluoromuconolactone + H2O <=> 2-Maleylacetate + Hydrofluoric acid (R08121, EC 3.1.1.45). Catalysed by carboxymethylenebutenolidase: MEBOL_002594, MEBOL_006782.
2,3,5-Trichlorodienelactone <=> 2,3,5-Trichloromaleylacetate. 2,3,5-Trichlorodienelactone + H2O <=> 2,3,5-Trichloromaleylacetate (R09136, EC 3.1.1.45). Catalysed by carboxymethylenebutenolidase: MEBOL_002594, MEBOL_006782.
3-Chloro-2-methyldienelactone <=> 3-Chloro-2-methylmaleylacetate. 3-Chloro-2-methyldienelactone + H2O <=> 3-Chloro-2-methylmaleylacetate (R09220, EC 3.1.1.45). Catalysed by carboxymethylenebutenolidase: MEBOL_002594, MEBOL_006782.
2-Chloro-5-methyl-cis-dienelactone <=> 2-Chloro-5-methylmaleylacetate. 2-Chloro-5-methyl-cis-dienelactone + H2O <=> 2-Chloro-5-methylmaleylacetate (R09222, EC 3.1.1.45). Catalysed by carboxymethylenebutenolidase: MEBOL_002594, MEBOL_006782.
3,24-Dioxocholest-4-en-26-oyl-CoA <=> 3-Oxochol-4-en-24-oyl-CoA. 3,24-Dioxocholest-4-en-26-oyl-CoA + CoA <=> 3-Oxochol-4-en-24-oyl-CoA + Propanoyl-CoA (R13467, EC 2.3.1.16). Catalysed by acetyl-CoA acyltransferase: MEBOL_005462, MEBOL_005627.
3,22-Dioxochol-4-en-24-oyl-CoA <=> 3-Oxopregnene-20-carboxyl-CoA. 3,22-Dioxochol-4-en-24-oyl-CoA + CoA <=> 3-Oxopregnene-20-carboxyl-CoA + Acetyl-CoA (R13471, EC 2.3.1.16). Catalysed by acetyl-CoA acyltransferase: MEBOL_005462, MEBOL_005627.
3-[(3aS,4S,5R,7aS)-5-Hydroxy-7a-methyl-1-oxooctahydro-1H-inden-4-yl]-3-oxopropanoyl-CoA <=> (3aS,4S,5R,7aS)-5-Hydroxy-7a-methyl-1-oxooctahydro-1H-indene-4-carboxyl-CoA + Acetyl-CoA. 3-[(3aS,4S,5R,7aS)-5-Hydroxy-7a-methyl-1-oxooctahydro-1H-inden-4-yl]-3-oxopropanoyl-CoA + CoA <=> (3aS,4S,5R,7aS)-5-Hydroxy-7a-methyl-1-oxooctahydro-1H-indene-4-carboxyl-CoA + Acetyl-CoA (R13479, EC 2.3.1.16). Catalysed by acetyl-CoA acyltransferase: MEBOL_005462, MEBOL_005627.
9-Carboxy-6-methyl-3,7-dioxononanoyl-CoA <=> 7-Carboxy-4-methyl-5-oxoheptanoyl-CoA. 9-Carboxy-6-methyl-3,7-dioxononanoyl-CoA + CoA <=> 7-Carboxy-4-methyl-5-oxoheptanoyl-CoA + Acetyl-CoA (R13483, EC 2.3.1.16). Catalysed by acetyl-CoA acyltransferase: MEBOL_005462, MEBOL_005627.

Other genes on the map:
MEBOL_000251: CoA-transferase [K01796; EC 5.1.99.4]
MEBOL_001659: (2Fe-2S) ferredoxin [K04755]
MEBOL_005724: ferredoxin [K04755]
MEBOL_003445: glucose 1-dehydrogenase [K22969; EC 1.1.1.47]

Modules complete in this genome:
Pentose phosphate pathway (Pentose phosphate cycle) (M00004)
Pentose phosphate pathway, oxidative phase, glucose-6P => ribulose-5P (M00006)
Pentose phosphate pathway, non-oxidative phase, fructose-6P => ribose-5P (M00007)
Assimilatory sulfate reduction, sulfate => H2S (M00176)
CAM (Crassulacean acid metabolism), dark (M00168)
